One subsystem of unknown_taxon_SEED_model (freiburgermsu/CommScores), a genome-scale metabolic model of an organism or community that the file does not name: 3 reactions and 6 genes.
The model file names no subsystems; reactions are grouped by the subsystem or pathway that their identifiers have in BiGG, VMH, KEGG or MetaCyc, so a group may be only a fragment of its pathway.

- ATP + 4-5-dihydroxy-2-3-pentanedione → ADP + H+ + (2S)-2-hydroxy-3,4-dioxopentyl phosphate in the cytosol. RXN0-5461 (EC 2.7.1.189), encoded by SF1_S9_assembly.RAST.CDS.1939 or SF1_S9_assembly.RAST.CDS.1939_mRNA.
- (2S)-2-hydroxy-3,4-dioxopentyl phosphate → 3-hydroxy-1-phosphooxypentane-2,4-dione in the cytosol. rxn48389_c0 (EC 5.3.1.32), encoded by SF1_S9_assembly.RAST.CDS.1946 or SF1_S9_assembly.RAST.CDS.1946_mRNA.
- CoA + 3-hydroxy-1-phosphooxypentane-2,4-dione → Acetyl-CoA + Glycerone-phosphate in the cytosol. rxn46396_c0 (EC 2.3.1.245), encoded by SF1_S9_assembly.RAST.CDS.1945 or SF1_S9_assembly.RAST.CDS.1945_mRNA.

Subsystem: autoinducer AI-2 degradation